Transport, Membrane in Streptomyces coelicolor A3(2) (part 2 of 2)
Subsystem of sco_target_model_sco (kaist-sbml/gem), a genome-scale metabolic model of Streptomyces coelicolor A3(2). It holds 162 reactions and 330 genes.

- H+ [extracellular] + Indole [extracellular] <=> Indole [cytoplasm] + H+ [cytoplasm]. Indole transport via proton symport, reversible, no gene assigned.
- myo-Inositol [extracellular] + Sodium [extracellular] => Sodium [cytoplasm] + myo-Inositol [cytoplasm]. Na+/myo-inositol symporter, encoded by SCO3139.
- H+ [extracellular] + Inosine [extracellular] <=> H+ [cytoplasm] + Inosine [cytoplasm]. inosine transport in via proton symport, reversible, no gene assigned.
- H+ [extracellular] + L-alanine-D-glutamate [extracellular] => H+ [cytoplasm] + L-alanine-D-glutamate [cytoplasm]. L-alanyl-D-glutamate transport in via proton symport, encoded by SCO3064.
- H2O [cytoplasm] + Lactose [extracellular] + ATP [cytoplasm] => Lactose [cytoplasm] + ADP [cytoplasm] + H+ [cytoplasm] + Phosphate [cytoplasm]. Lactose transport via ABC system, encoded by SCO7408 and SCO0660 and SCO7409 and SCO1063 and SCO1537 and SCO7557 and SCO2797 and SCO2432 and SCO0662 and SCO0540 and SCO0271 and SCO7504 and SCO3504 and SCO7410 and SCO2433 and SCO0661.
- H2O [cytoplasm] + L-Leucine [extracellular] + ATP [cytoplasm] => H+ [cytoplasm] + ADP [cytoplasm] + Phosphate [cytoplasm] + L-Leucine [cytoplasm]. L-leucine transport via ABC system, encoded by (SCO0706 and SCO0707 and SCO0708 and SCO0709 and SCO5648 and SCO7181 and SCO4886 and SCO2011 and SCO6567 and SCO2012 and SCO0710 and SCO7182) or (SCO2008 and SCO2009 and SCO2010 and SCO5258 and SCO0709 and SCO2012 and SCO6010 and SCO7181 and SCO2011 and SCO5777 and SCO2012 and SCO0710 and SCO7182 and SCO7181 and SCO2011) or (SCO0709 and SCO2012 and SCO6010 and SCO7181 and SCO2011 and SCO2012 and SCO0710 and SCO7182 and SCO7183 and SCO7184 and SCO7185).
- H+ [extracellular] + Lipoate [extracellular] => Lipoate [cytoplasm] + H+ [cytoplasm]. Lipoate transport via proton symport, no gene assigned.
- L-Lactate [extracellular] + H+ [extracellular] <=> L-Lactate [cytoplasm] + H+ [cytoplasm]. L-lactate reversible transport via proton symport, encoded by SCO3029.
- L-Lyxose [extracellular] + H+ [extracellular] => H+ [cytoplasm] + L-Lyxose [cytoplasm]. L-Lyxose transport via proton symport, no gene assigned.
- H2O [cytoplasm] + Maltose [extracellular] + ATP [cytoplasm] => H+ [cytoplasm] + ADP [cytoplasm] + Phosphate [cytoplasm] + Maltose [cytoplasm]. maltose transport via ABC system (EC 3.6.3.19), encoded by SCO6603 and SCO2944 and SCO2229 and SCO6007 and SCO3503 and SCO0533 and SCO1537 and SCO2660 and SCO1058 and SCO2432 and SCO6087 and SCO7487 and SCO1886 and SCO5234 and SCO3482 and SCO0540 and SCO6602 and SCO2230 and SCO3504 and SCO1057 and SCO2231 and SCO2969 and SCO1707 and SCO3706 and SCO5258 and SCO4936 and SCO5648 and SCO6062 and SCO1621 and SCO3453 and SCO2931 and SCO3089 and SCO5116 and SCO5923 and SCO5480 and SCO4830 and SCO5121 and SCO6095 and SCO5668 and SCO4240 and SCO7545 and SCO1032.
- H2O [cytoplasm] + Maltohexaose [extracellular] + ATP [cytoplasm] => Maltohexaose [cytoplasm] + ADP [cytoplasm] + H+ [cytoplasm] + Phosphate [cytoplasm]. maltohexaose transport via ABC system, encoded by SCO6603 and SCO2944 and SCO2229 and SCO6007 and SCO3503 and SCO0533 and SCO1537 and SCO2660 and SCO1058 and SCO2432 and SCO6087 and SCO7487 and SCO1886 and SCO5234 and SCO3482 and SCO0540 and SCO6602 and SCO2230 and SCO3504 and SCO1057 and SCO2231 and SCO2969 and SCO1707 and SCO3706 and SCO5258 and SCO4936 and SCO5648 and SCO6062 and SCO1621 and SCO3453 and SCO2931 and SCO3089 and SCO5116 and SCO5923 and SCO5480 and SCO4830 and SCO5121 and SCO6095 and SCO5668 and SCO4240 and SCO7545 and SCO1032.
- Maltopentaose [extracellular] + H2O [cytoplasm] + ATP [cytoplasm] => H+ [cytoplasm] + ADP [cytoplasm] + Phosphate [cytoplasm] + Maltopentaose [cytoplasm]. maltopentaose transport via ABC system, encoded by SCO6603 and SCO2944 and SCO2229 and SCO6007 and SCO3503 and SCO0533 and SCO1537 and SCO2660 and SCO1058 and SCO2432 and SCO6087 and SCO7487 and SCO1886 and SCO5234 and SCO3482 and SCO0540 and SCO6602 and SCO2230 and SCO3504 and SCO1057 and SCO2231 and SCO2969 and SCO1707 and SCO3706 and SCO5258 and SCO4936 and SCO5648 and SCO6062 and SCO1621 and SCO3453 and SCO2931 and SCO3089 and SCO5116 and SCO5923 and SCO5480 and SCO4830 and SCO5121 and SCO6095 and SCO5668 and SCO4240 and SCO7545 and SCO1032.
- H2O [cytoplasm] + Maltotriose [extracellular] + ATP [cytoplasm] => H+ [cytoplasm] + ADP [cytoplasm] + Phosphate [cytoplasm] + Maltotriose [cytoplasm]. Maltotriose transport via ABC system (EC 3.6.3), encoded by SCO6603 and SCO2944 and SCO2229 and SCO6007 and SCO3503 and SCO0533 and SCO1537 and SCO2660 and SCO1058 and SCO2432 and SCO6087 and SCO7487 and SCO1886 and SCO5234 and SCO3482 and SCO0540 and SCO6602 and SCO2230 and SCO3504 and SCO1057 and SCO2231 and SCO2969 and SCO1707 and SCO3706 and SCO5258 and SCO4936 and SCO5648 and SCO6062 and SCO1621 and SCO3453 and SCO2931 and SCO3089 and SCO5116 and SCO5923 and SCO5480 and SCO4830 and SCO5121 and SCO6095 and SCO5668 and SCO4240 and SCO7545 and SCO1032.
- H2O [cytoplasm] + ATP [cytoplasm] + Maltotetraose [extracellular] => Phosphate [cytoplasm] + H+ [cytoplasm] + ADP [cytoplasm] + Maltotetraose [cytoplasm]. maltotetraose transport via ABC system (EC 3.6.3), encoded by SCO6603 and SCO2944 and SCO2229 and SCO6007 and SCO3503 and SCO0533 and SCO1537 and SCO2660 and SCO1058 and SCO2432 and SCO6087 and SCO7487 and SCO1886 and SCO5234 and SCO3482 and SCO0540 and SCO6602 and SCO2230 and SCO3504 and SCO1057 and SCO2231 and SCO2969 and SCO1707 and SCO3706 and SCO5258 and SCO4936 and SCO5648 and SCO6062 and SCO1621 and SCO3453 and SCO2931 and SCO3089 and SCO5116 and SCO5923 and SCO5480 and SCO4830 and SCO5121 and SCO6095 and SCO5668 and SCO4240 and SCO7545 and SCO1032.
- D-Mannose [extracellular] + H+ [extracellular] => D-Mannose [cytoplasm] + H+ [cytoplasm]. D-mannose transport in via proton symport, no gene assigned.
- Melibiose [extracellular] + H+ [extracellular] => Melibiose [cytoplasm] + H+ [cytoplasm]. melibiose transport in via symport, no gene assigned.
- Melibiitol [extracellular] + H+ [extracellular] => Melibiitol [cytoplasm] + H+ [cytoplasm]. melibiitol transport in via symport, no gene assigned.
- Methanol [extracellular] <=> Methanol [cytoplasm]. Methanol reversible transport via diffusion, spontaneous (no gene).
- L-Methionine [extracellular] + H2O [cytoplasm] + ATP [cytoplasm] => L-Methionine [cytoplasm] + H+ [cytoplasm] + ADP [cytoplasm] + Phosphate [cytoplasm]. L-methionine transport via ABC system, encoded by SCO1557 and SCO1558 and SCO2969 and SCO1559 and SCO3824 and SCO5258 and SCO4936 and SCO5648 and SCO2831 and SCO6062 and SCO1621 and SCO1367 and SCO5712 and SCO3453 and SCO5870 and SCO2931 and SCO5452 and SCO3089 and SCO6367 and SCO5116 and SCO5035 and SCO5923 and SCO7567 and SCO4666 and SCO2674 and SCO0818 and SCO5480 and SCO3418 and SCO2257 and SCO4830 and SCO5121 and SCO3755 and SCO3752 and SCO3111 and SCO5668 and SCO7545 and SCO2422 and SCO1032 and SCO5777.
- H2O [cytoplasm] + ATP [cytoplasm] + D-Mannitol [extracellular] => Phosphate [cytoplasm] + D-Mannitol [cytoplasm] + ADP [cytoplasm] + H+ [cytoplasm]. mannitol transport via ABC system, encoded by SCO1898 and SCO1057 and SCO1899 and SCO1900 and SCO2969 and SCO1707 and SCO3706 and SCO5258 and SCO4936 and SCO5648 and SCO6062 and SCO1621 and SCO3453 and SCO2931 and SCO3089 and SCO5116 and SCO5923 and SCO5480 and SCO4830 and SCO5121 and SCO6095 and SCO5668 and SCO4240 and SCO7545 and SCO1032.
- H+ [extracellular] + Mn2+ [extracellular] => H+ [cytoplasm] + Mn2+ [cytoplasm]. manganese (Mn+2) transport in via proton symport, encoded by SCO4993.
- Nitrous oxide [extracellular] <=> Nitrous oxide [cytoplasm]. nitrious oxide transport via diffusion, spontaneous (no gene).
- NMN [extracellular] => NMN [cytoplasm]. NMN permease, encoded by SCO1442.
- H2O [cytoplasm] + Ornithine [extracellular] + ATP [cytoplasm] => H+ [cytoplasm] + Ornithine [cytoplasm] + ADP [cytoplasm] + Phosphate [cytoplasm]. ornithine transport via ABC system (EC 3.6.3.21), encoded by SCO2828 and SCO2829 and SCO2830 and SCO2969 and SCO1707 and SCO3706 and SCO1559 and SCO5258 and SCO4936 and SCO5648 and SCO2831 and SCO6062 and SCO5479 and SCO1621 and SCO1367 and SCO3453 and SCO5870 and SCO2931 and SCO3089 and SCO7181 and SCO5116 and SCO5115 and SCO6111 and SCO5035 and SCO5923 and SCO7567 and SCO4666 and SCO0818 and SCO5480 and SCO4830 and SCO5120 and SCO5121 and SCO6095 and SCO3755 and SCO3111 and SCO5668 and SCO2422 and SCO1032 and SCO5777 and SCO3161.
- Orotate [extracellular] + 2 H+ [extracellular] => Orotate [cytoplasm] + 2 H+ [cytoplasm]. Orotate transport via proton symport (2 H), encoded by SCO5436 or SCO4498.
- Phenylacetaldehyde [extracellular] + H+ [extracellular] <=> Phenylacetaldehyde [cytoplasm] + H+ [cytoplasm]. phenylacetaldehyde reversible transport via proton symport, no gene assigned.
- H+ [extracellular] + L-Phenylalanine [extracellular] <=> L-Phenylalanine [cytoplasm] + H+ [cytoplasm]. L-phenylalanine reversible transport via proton symport, encoded by SCO6734 or SCO2914 or SCO2631 or SCO2628.
- Sodium [extracellular] + (R)-Pantothenate [extracellular] => (R)-Pantothenate [cytoplasm] + Sodium [cytoplasm]. Pantothenate sodium symporter, encoded by SCO5229.
- Sodium [extracellular] + Propionate (n-C3:0) [extracellular] => Sodium [cytoplasm] + Propionate (n-C3:0) [cytoplasm]. Na+/Propionate symporter, encoded by SCO5229.
- H2O [cytoplasm] + L-Proline [extracellular] + ATP [cytoplasm] => Phosphate [cytoplasm] + H+ [cytoplasm] + ADP [cytoplasm] + L-Proline [cytoplasm]. L-proline transport via ABC system, encoded by (SCO2969 and SCO1707 and SCO3706 and SCO1559 and SCO5258 and SCO4936 and SCO5648 and SCO2831 and SCO6062 and SCO1621 and SCO1367 and SCO5712 and SCO3453 and SCO5870 and SCO2931 and SCO3089 and SCO5116 and SCO6111 and SCO5035 and SCO5923 and SCO7567 and SCO4666 and SCO0818 and SCO5480 and SCO4830 and SCO5120 and SCO5121 and SCO6095 and SCO3755 and SCO3111 and SCO5668 and SCO4240 and SCO7545 and SCO5777 and SCO1620 and SCO4831 and SCO4832) or (SCO1620 and SCO4831 and SCO2969 and SCO1707 and SCO3706 and SCO1559 and SCO5258 and SCO4936 and SCO5648 and SCO2831 and SCO6062 and SCO1621 and SCO5712 and SCO3453 and SCO2931 and SCO5116 and SCO5035 and SCO5923 and SCO7567 and SCO4666 and SCO5480 and SCO4830 and SCO5120 and SCO5121 and SCO6095 and SCO3755 and SCO5668 and SCO4240 and SCO7545 and SCO2422 and SCO5777).
- L-Proline [extracellular] + H+ [extracellular] <=> L-Proline [cytoplasm] + H+ [cytoplasm]. L-proline reversible transport via proton symport, encoded by SCO7395 or SCO5468 or SCO6690 or SCO1010 or SCO1225 or SCO2336 or SCO7395 or SCO5468 or SCO6690 or SCO1010 or SCO1225 or SCO2336.
- L-Proline [extracellular] + Sodium [extracellular] => L-Proline [cytoplasm] + Sodium [cytoplasm]. Na+/Proline-L symporter, encoded by SCO5229.
- H2O [cytoplasm] + Putrescine [extracellular] + ATP [cytoplasm] => H+ [cytoplasm] + ADP [cytoplasm] + Phosphate [cytoplasm] + Putrescine [cytoplasm]. putrescine transport via ABC system (EC 3.6.3.31), encoded by SCO5658 and SCO5667 and SCO5658 and SCO5667 and SCO2969 and SCO1707 and SCO3706 and SCO1559 and SCO5258 and SCO4936 and SCO5648 and SCO2831 and SCO6062 and SCO1621 and SCO5712 and SCO3453 and SCO2931 and SCO5116 and SCO5923 and SCO4666 and SCO0818 and SCO5480 and SCO4830 and SCO5121 and SCO6095 and SCO3755 and SCO5668 and SCO4240 and SCO7545 and SCO1032 and SCO5777 and SCO5669 and SCO5670.
- Putrescine [extracellular] + H+ [extracellular] => Putrescine [cytoplasm] + H+ [cytoplasm]. putrescine transport in via proton symport, encoded by SCO5057.
- H+ [extracellular] + Raffinose [extracellular] => Raffinose [cytoplasm] + H+ [cytoplasm]. raffinose transport in via symport, no gene assigned.
- H2O [cytoplasm] + D-Ribose [extracellular] + ATP [cytoplasm] => Phosphate [cytoplasm] + ADP [cytoplasm] + H+ [cytoplasm] + D-Ribose [cytoplasm]. D-ribose transport via ABC system (EC 3.6.3.17), encoded by (SCO6259 and SCO6010 and SCO4886 and SCO6567 and SCO0811 and SCO2405 and SCO5777 and SCO2746 and SCO6981 and SCO6568 and SCO0809 and SCO2747 and SCO2749) or (SCO6070 and SCO6257 and SCO6979 and SCO6258 and SCO6980 and SCO6259 and SCO6010 and SCO4886 and SCO6567 and SCO0811 and SCO2405 and SCO2746 and SCO6981).
- H2O [cytoplasm] + ATP [cytoplasm] + L-Rhamnose [extracellular] => Phosphate [cytoplasm] + ADP [cytoplasm] + H+ [cytoplasm] + L-Rhamnose [cytoplasm]. L-rhamnose transport via ABC system, encoded by SCO0808 and SCO0449 and SCO0809 and SCO2747 and SCO0810 and SCO6259 and SCO6010 and SCO4886 and SCO6567 and SCO0811 and SCO2405 and SCO2746 and SCO6981.
- Phosphoenolpyruvate [cytoplasm] + Salicin [extracellular] => Pyruvate [cytoplasm] + Salicin 6-phosphate [cytoplasm]. salicin transport via PEP:Pyr PTS, no gene assigned.
- H2O [cytoplasm] + ATP [cytoplasm] + D-Sorbitol [extracellular] => Phosphate [cytoplasm] + ADP [cytoplasm] + H+ [cytoplasm] + D-Sorbitol [cytoplasm]. D-sorbitol transport via ABC system, encoded by SCO1898 and SCO1057 and SCO1899 and SCO1900 and SCO2969 and SCO1707 and SCO3706 and SCO5258 and SCO4936 and SCO5648 and SCO6062 and SCO1621 and SCO3453 and SCO2931 and SCO3089 and SCO5116 and SCO5923 and SCO5480 and SCO4830 and SCO5121 and SCO6095 and SCO5668 and SCO4240 and SCO7545 and SCO1032.
- H+ [extracellular] + L-Serine [extracellular] <=> L-Serine [cytoplasm] + H+ [cytoplasm]. L-serine reversible transport via proton symport, no gene assigned.
- H+ [extracellular] + Shikimate [extracellular] => Shikimate [cytoplasm] + H+ [cytoplasm]. shikimate transport in via proton symport, encoded by SCO7395 or SCO5468 or SCO6690 or SCO1010 or SCO1225 or SCO2336.
- D-tartrate [extracellular] + 3 H+ [extracellular] => D-tartrate [cytoplasm] + 3 H+ [cytoplasm]. D-tartrate transport via proton symport (3 H), no gene assigned.
- H2O [cytoplasm] + Taurine [extracellular] + ATP [cytoplasm] => Phosphate [cytoplasm] + H+ [cytoplasm] + Taurine [cytoplasm] + ADP [cytoplasm]. taurine transport via ABC system (EC 3.6.3.36), encoded by SCO7544 and SCO1707 and SCO3706 and SCO1559 and SCO4936 and SCO5648 and SCO6062 and SCO1621 and SCO3453 and SCO2931 and SCO6366 and SCO5923 and SCO4666 and SCO0818 and SCO4830 and SCO6095 and SCO5668 and SCO4240 and SCO7545 and SCO5777 and SCO7546.
- Thiamin [extracellular] + H2O [cytoplasm] + ATP [cytoplasm] => H+ [cytoplasm] + ADP [cytoplasm] + Phosphate [cytoplasm] + Thiamin [cytoplasm]. thiamine transport via ABC system, encoded by SCO5646 and SCO5647 and SCO2969 and SCO1707 and SCO3706 and SCO1559 and SCO5258 and SCO0709 and SCO5648 and SCO2831 and SCO6062 and SCO1621 and SCO5712 and SCO3453 and SCO2931 and SCO5035 and SCO5923 and SCO4666 and SCO4830 and SCO6095 and SCO5668 and SCO4240 and SCO7545 and SCO5777.
- Thymidine [extracellular] + H+ [extracellular] <=> Thymidine [cytoplasm] + H+ [cytoplasm]. thymidine transport in via proton symport, reversible, no gene assigned.
- Thymine [cytoplasm] + H+ [extracellular] <=> Thymine [extracellular] + H+ [cytoplasm]. thymine transport out via proton antiport, reversible, no gene assigned.
- H2O [cytoplasm] + ATP [cytoplasm] + Trehalose [extracellular] => Phosphate [cytoplasm] + ADP [cytoplasm] + H+ [cytoplasm] + Trehalose [cytoplasm]. trehalose transport via ABC system, encoded by (SCO1882 and SCO6603 and SCO2944 and SCO2229 and SCO6007 and SCO0533 and SCO1537 and SCO1058 and SCO2432 and SCO6087 and SCO5428 and SCO7487 and SCO1886 and SCO5234 and SCO3482 and SCO0540 and SCO2230 and SCO7504 and SCO3504 and SCO0532 and SCO0539 and SCO1057 and SCO1887) or (SCO6601 and SCO6602 and SCO2230 and SCO1057 and SCO6603 and SCO2944 and SCO2229 and SCO6007 and SCO3503 and SCO0533 and SCO2660 and SCO1058 and SCO2432 and SCO6087 and SCO2980 and SCO7487 and SCO1886 and SCO5234 and SCO3482 and SCO0540).
- H+ [extracellular] + L-Tryptophan [extracellular] <=> L-Tryptophan [cytoplasm] + H+ [cytoplasm]. L-tryptophan reversible transport via proton symport, encoded by SCO6734 or SCO2914 or SCO2631 or SCO2628.
- H+ [extracellular] + L-Tyrosine [extracellular] <=> H+ [cytoplasm] + L-Tyrosine [cytoplasm]. L-tyrosine reversible transport via proton symport, encoded by SCO6734 or SCO2914 or SCO2631 or SCO2628.
- H+ [extracellular] + Uracil [extracellular] <=> Uracil [cytoplasm] + H+ [cytoplasm]. uracil transport in via proton symport, reversible, encoded by SCO1450.
- Urea [extracellular] <=> Urea [cytoplasm]. Urea transport via facilitate diffusion, encoded by SCO1659.
- Uridine [extracellular] + H+ [extracellular] <=> Uridine [cytoplasm] + H+ [cytoplasm]. uridine transport in via proton symport, reversible, no gene assigned.
- H2O [cytoplasm] + L-Valine [extracellular] + ATP [cytoplasm] => Phosphate [cytoplasm] + L-Valine [cytoplasm] + ADP [cytoplasm] + H+ [cytoplasm]. L-valine transport via ABC system, encoded by (SCO0706 and SCO0707 and SCO0708 and SCO0709 and SCO5648 and SCO7181 and SCO4886 and SCO2011 and SCO6567 and SCO2012 and SCO0710 and SCO7182) or (SCO2008 and SCO2009 and SCO2010 and SCO5258 and SCO0709 and SCO2012 and SCO6010 and SCO7181 and SCO2011 and SCO5777 and SCO2012 and SCO0710 and SCO7182 and SCO7181 and SCO2011) or (SCO0709 and SCO2012 and SCO6010 and SCO7181 and SCO2011 and SCO2012 and SCO0710 and SCO7182 and SCO7183 and SCO7184 and SCO7185).
- Vanillate [extracellular] + H+ [extracellular] <=> Vanillate [cytoplasm] + H+ [cytoplasm]. Vanillate/proton symport transport, no gene assigned.
- Xanthine [extracellular] + H+ [extracellular] => H+ [cytoplasm] + Xanthine [cytoplasm]. xanthine transport in via proton symport, encoded by SCO6214 or SCO6212.
- H+ [extracellular] + Xanthosine [extracellular] <=> H+ [cytoplasm] + Xanthosine [cytoplasm]. Xanthosine transport via proton symport, no gene assigned.
- H2O [cytoplasm] + ATP [cytoplasm] + D-Xylose [extracellular] => H+ [cytoplasm] + ADP [cytoplasm] + Phosphate [cytoplasm] + D-Xylose [cytoplasm]. D-xylose transport via ABC system, encoded by SCO3667 and SCO6009 and SCO2404 and SCO6259 and SCO6010 and SCO7181 and SCO4886 and SCO2011 and SCO6567 and SCO0811 and SCO2405 and SCO5777 and SCO2746 and SCO6981 and SCO6011 and SCO2406.
- H2O [cytoplasm] + Xylitol [extracellular] + ATP [cytoplasm] => Xylitol [cytoplasm] + ADP [cytoplasm] + H+ [cytoplasm] + Phosphate [cytoplasm]. xylitol transport via ABC system, encoded by SCO1898 and SCO1057 and SCO1899 and SCO1900 and SCO2969 and SCO1707 and SCO3706 and SCO5258 and SCO4936 and SCO5648 and SCO6062 and SCO1621 and SCO3453 and SCO2931 and SCO3089 and SCO5116 and SCO5923 and SCO5480 and SCO4830 and SCO5121 and SCO6095 and SCO5668 and SCO4240 and SCO7545 and SCO1032.
- H2O [cytoplasm] + L-Arginine [extracellular] + ATP [cytoplasm] => H+ [cytoplasm] + ADP [cytoplasm] + Phosphate [cytoplasm] + L-Arginine [cytoplasm]. L-arginine transport via ABC system (EC 3.6.3.21), encoded by SCO2828 and SCO2829 and SCO2830 and SCO2969 and SCO1707 and SCO3706 and SCO1559 and SCO5258 and SCO4936 and SCO5648 and SCO2831 and SCO6062 and SCO5479 and SCO1621 and SCO1367 and SCO3453 and SCO5870 and SCO2931 and SCO3089 and SCO7181 and SCO5116 and SCO5115 and SCO6111 and SCO5035 and SCO5923 and SCO7567 and SCO4666 and SCO0818 and SCO5480 and SCO4830 and SCO5120 and SCO5121 and SCO6095 and SCO3755 and SCO3111 and SCO5668 and SCO2422 and SCO1032 and SCO5777 and SCO3161.
- Agmatine [cytoplasm] + L-Arginine [extracellular] <=> L-Arginine [cytoplasm] + Agmatine [extracellular]. Arginine/agmatine antiport, encoded by SCO6528.
- H+ [extracellular] + L-Arginine [cytoplasm] => L-Arginine [extracellular] + H+ [cytoplasm]. L-arginine transport out via proton antiport, encoded by SCO7308.
- H+ [extracellular] + Citrate [cytoplasm] => H+ [cytoplasm] + Citrate [extracellular]. citrate transport out via proton antiport, no gene assigned.
- Citrate [extracellular] + Succinate [cytoplasm] => Succinate [extracellular] + Citrate [cytoplasm]. Citrate transport via succinate antiport, encoded by SCO2144.
- Succinate [extracellular] + 2 H+ [extracellular] => Succinate [cytoplasm] + 2 H+ [cytoplasm]. succinate transport via proton symport (2 H), encoded by SCO5436 or SCO4498.
- H2O [cytoplasm] + L-Cysteine [extracellular] + ATP [cytoplasm] => H+ [cytoplasm] + ADP [cytoplasm] + Phosphate [cytoplasm] + L-Cysteine [cytoplasm]. L-cysteine uptake via ABC system (EC 3.6.3.21), encoded by SCO1144 or SCO2763 or SCO0700 or SCO3947 or SCO5448 or SCO0374 or SCO5450 or SCO5451 or SCO0742 or SCO0755 or SCO2464 or SCO2463 or SCO3235 or SCO0493 or SCO7689 or SCO7690 or SCO7008 or SCO6295.
- H2O [cytoplasm] + ATP [cytoplasm] + L-Cysteine [cytoplasm] => H+ [cytoplasm] + ADP [cytoplasm] + Phosphate [cytoplasm] + L-Cysteine [extracellular]. L-cysteine export via ABC system, encoded by SCO1144 or SCO2763 or SCO0700 or SCO3947 or SCO5448 or SCO0374 or SCO5450 or SCO5451 or SCO0742 or SCO0755 or SCO2464 or SCO2463 or SCO3235 or SCO0493 or SCO7689 or SCO7690 or SCO7008 or SCO6295.
- L-Cysteine [cytoplasm] => L-Cysteine [extracellular]. L-cysteine export via facilitated transport, encoded by SCO2756.
- H2O [cytoplasm] + L-Lysine [extracellular] + ATP [cytoplasm] => Phosphate [cytoplasm] + L-Lysine [cytoplasm] + ADP [cytoplasm] + H+ [cytoplasm]. L-lysine transport via ABC system (EC 3.6.3.21), encoded by SCO2828 and SCO2829 and SCO2830 and SCO2969 and SCO1707 and SCO3706 and SCO1559 and SCO5258 and SCO4936 and SCO5648 and SCO2831 and SCO6062 and SCO5479 and SCO1621 and SCO1367 and SCO3453 and SCO5870 and SCO2931 and SCO3089 and SCO7181 and SCO5116 and SCO5115 and SCO6111 and SCO5035 and SCO5923 and SCO7567 and SCO4666 and SCO0818 and SCO5480 and SCO4830 and SCO5120 and SCO5121 and SCO6095 and SCO3755 and SCO3111 and SCO5668 and SCO2422 and SCO1032 and SCO5777 and SCO3161.
- L-Lysine [cytoplasm] + H+ [extracellular] => H+ [cytoplasm] + L-Lysine [extracellular]. L-lysine transport out via proton antiport, encoded by SCO7308.
- H+ [extracellular] + L-Lysine [extracellular] => H+ [cytoplasm] + L-Lysine [cytoplasm]. L-lysine transport in via proton symport, encoded by SCO6734 or SCO2914 or SCO2631 or SCO2628.
- 2 H+ [extracellular] + L-Malate [extracellular] => L-Malate [cytoplasm] + 2 H+ [cytoplasm]. Malate transport via proton symport (2 H), encoded by SCO5436 or SCO4498.
- H+ [extracellular] + L-Malate [cytoplasm] => L-Malate [extracellular] + H+ [cytoplasm]. L-malate transport out via proton antiport, no gene assigned.
- Spermidine [extracellular] + H2O [cytoplasm] + ATP [cytoplasm] => Phosphate [cytoplasm] + ADP [cytoplasm] + Spermidine [cytoplasm] + H+ [cytoplasm]. spermidine transport via ABC system (EC 3.6.3.31), encoded by SCO5658 and SCO5667 and SCO5658 and SCO5667 and SCO2969 and SCO1707 and SCO3706 and SCO1559 and SCO5258 and SCO4936 and SCO5648 and SCO2831 and SCO6062 and SCO1621 and SCO5712 and SCO3453 and SCO2931 and SCO5116 and SCO5923 and SCO4666 and SCO0818 and SCO5480 and SCO4830 and SCO5121 and SCO6095 and SCO3755 and SCO5668 and SCO4240 and SCO7545 and SCO1032 and SCO5777 and SCO5669 and SCO5670.
- H+ [extracellular] + Spermidine [cytoplasm] => Spermidine [extracellular] + H+ [cytoplasm]. spermidine transport out via proton antiport, encoded by SCO1918.
- H2O [cytoplasm] + L-Threonine [extracellular] + ATP [cytoplasm] => Phosphate [cytoplasm] + ADP [cytoplasm] + H+ [cytoplasm] + L-Threonine [cytoplasm]. L-threonine transport via ABC system, encoded by (SCO0706 and SCO0707 and SCO0708 and SCO0709 and SCO5648 and SCO7181 and SCO4886 and SCO2011 and SCO6567 and SCO2012 and SCO0710 and SCO7182) or (SCO2008 and SCO2009 and SCO2010 and SCO5258 and SCO0709 and SCO2012 and SCO6010 and SCO7181 and SCO2011 and SCO5777 and SCO2012 and SCO0710 and SCO7182 and SCO7181 and SCO2011) or (SCO0709 and SCO2012 and SCO6010 and SCO7181 and SCO2011 and SCO2012 and SCO0710 and SCO7182 and SCO7183 and SCO7184 and SCO7185).
- H+ [extracellular] + L-Threonine [cytoplasm] => H+ [cytoplasm] + L-Threonine [extracellular]. L-threonine efflux transport via proton antiport, encoded by SCO4374.